AGORA2 Helicobacter pylori SNT49: Cholesterol metabolism
Organism: Helicobacter pylori SNT49
3 reactions and 2 genes.
Reactions are grouped by the subsystem they have in other AGORA2 strains.

- Dimethylallyl diphosphate + Isopentenyl diphosphate -> Geranyl diphosphate + Diphosphate in the cytoplasm. Dimethylallyltranstransferase (EC 2.5.1.1), encoded by HPSNT_RS04640 and unknown genes.
- Geranyl diphosphate + Isopentenyl diphosphate -> Farnesyl diphosphate + Diphosphate in the cytoplasm. Geranyltranstransferase (EC 2.5.1.10), encoded by (unknown gene and HPSNT_RS04640 and unknown genes or HPSNT_RS04640.
- Farnesyl diphosphate + Isopentenyl diphosphate -> Diphosphate + trans,trans,cis-Geranylgeranyl diphosphate in the cytoplasm. Farnesyltranstransferase (Trans, Trans, Cis-Geranylgeranyl Diphosphate-Generating) (EC 2.5.1.-), encoded by HPSNT_RS05965.